queuosine biosynthesis in an organism or community that the file does not name
Subsystem of output_pathwaytools_HS (PaulineGHG/aucomana), a genome-scale metabolic model of an organism or community that the file does not name. It holds 3 reactions and 3 genes.

1. 7-cyano-7-deazaguanine reductase (RXN0-4022)
   preQ0 + 2 NADPH + 3 H+ -> preQ1 + 2 NADP+  (cytosol)
   Genes: CP000802_1_2930

2. queuine tRNA-ribosyltransferase (RXN0-1321)
   a guanine34 in tRNA + preQ1 -> a 7-aminomethyl-7-deazaguanosine34 in tRNA + guanine  (cytosol)
   Genes: CP000802_1_0475

3. S-adenosylmethionine:tRNA ribosyltransferase-isomerase (RXN0-1342)
   S-adenosyl-L-methionine + a 7-aminomethyl-7-deazaguanosine34 in tRNA -> an epoxyqueuosine34 in tRNA + adenine + L-methionine + H+  (cytosol)
   Genes: CP000802_1_0474

Genes: CP000802_1_0475, CP000802_1_0474, CP000802_1_2930